Pathway: Taurine and hypotaurine metabolism - Sphingomonas sp. AAP5
KEGG pathway saap00430
Organism: Sphingomonas sp. AAP5 (Prokaryotes > Bacteria > Alphaproteobacteria > Sphingomonas)
Projected from a reference pathway through KEGG orthologs, so not all of it need apply to this organism.
Class: Metabolism > Metabolism of other amino acids

Reactions:
- Acetyl phosphate <=> Acetate. ATP + Acetate <=> ADP + Acetyl phosphate (R00315, EC 2.7.2.1). Catalysed by acetate kinase: E2E30_06570.
- L-Glutamate => 2-Oxoglutarate. L-Glutamate + NAD+ + H2O <=> 2-Oxoglutarate + Ammonia + NADH + H+ (R00243, EC 1.4.1.2). Catalysed by glutamate dehydrogenase: E2E30_00400.
- Taurine => 5-L-Glutamyl-taurine. (5-L-Glutamyl)-peptide + Taurine <=> Peptide + 5-L-Glutamyl-taurine (R01687, EC 2.3.2.2). Catalysed by gamma-glutamyltranspeptidase / glutathione hydrolase: ggt (E2E30_02095).
- L-Alanine <=> Pyruvate. L-Alanine + NAD+ + H2O <=> Pyruvate + Ammonia + NADH + H+ (R00396, EC 1.4.1.1). Catalysed by alanine dehydrogenase: ald (E2E30_03695).
